Citric Acid Cycle in an organism or community that the file does not name
Subsystem of ModelinRefCondition_phllqne_c (bgoli/cbmpy-dev), a genome-scale metabolic model of an organism or community that the file does not name. It holds 7 reactions.
The model file names no subsystems; reactions are grouped by the subsystem or pathway that their identifiers have in BiGG, VMH, KEGG or MetaCyc, so a group may be only a fragment of its pathway.

1. isocitrate dehydrogenase (NADP)
   Nicotinamide adenine dinucleotide phosphate + Isocitrate → CO2 + Nicotinamide adenine dinucleotide phosphate - reduced + 2-Oxoglutarate  (cytosol)

2. 2 oxoglutarate decarboxylase, EC 4.1.1.71
   2-Oxoglutarate + H+ → CO2 + Succinic semialdehyde  (cytosol)

3. Succinate dehydrogenase, EC 1.3.5.1
   Succinate [cytosol] + Flavin adenine dinucleotide oxidized [cytosol] ⇌ FADH2 [extracellular space] + Fumarate [cytosol]

4. fumarase, EC 4.2.1.2
   H2O + Fumarate ⇌ L-Malate  (cytosol)

5. malate dehydrogenase, EC 1.1.1.299, 1.1.1.37
   Nicotinamide adenine dinucleotide + L-Malate ⇌ H+ + Nicotinamide adenine dinucleotide - reduced + Oxaloacetate  (cytosol)

6. citrate synthase, EC 2.3.3.1, 2.3.3.16, 2.3.3.3
   H2O + Acetyl-CoA + Oxaloacetate → H+ + Coenzyme A + Citrate  (cytosol)

7. succinyl-CoA synthetase (ADP-forming), EC 6.2.1.5
   ATP + Coenzyme A + Succinate ⇌ ADP + Phosphate + Succinyl-CoA  (cytosol)